One subsystem of Lactobacillus paraplantarum DSM 10667 (Tjmoutinho/Lactobacillus), a genome-scale metabolic model of Lactiplantibacillus paraplantarum DSM 10667: 8 reactions and 9 genes.
The model file names no subsystems; reactions are grouped by the subsystem or pathway that their identifiers have in BiGG, VMH, KEGG or MetaCyc, so a group may be only a fragment of its pathway.

1. ATP:6-deoxy-L-galactose 1-phosphotransferase, EC 2.7.1.52
   ATP + L-Fucose ⇌ ADP + H+ + L-Fucose 1-phosphate  (cytosol)
   Genes: 1423789_._3_._peg_._1296

2. ATP:D-fructose 1-phosphotransferase, EC 2.7.1.3
   ATP + D-Fructose ⇌ ADP + H+ + D-fructose-1-phosphate  (cytosol)
   Genes: 1423789_._3_._peg_._2911

3. ATP:D-fructose-1-phosphate 6-phosphotransferase, EC 2.7.1.56
   ATP + D-fructose-1-phosphate ⇌ ADP + H+ + D-fructose-1,6-bisphosphate  (cytosol)
   Genes: 1423789_._3_._peg_._1296 or 1423789_._3_._peg_._1690

4. D-Fructose 1-phosphate D-glyceraldehyde-3-phosphate-lyase, EC 4.1.2.13
   D-fructose-1-phosphate ⇌ Glycerone-phosphate + D-Glyceraldehyde  (cytosol)
   Genes: 1423789_._3_._peg_._2042

5. L-Rhamnulose-1-phosphate lactaldehyde-lyase, EC 4.1.2.19
   L-Rhamnulose 1-phosphate ⇌ Glycerone-phosphate + L-Lactaldehyde  (cytosol)
   Genes: 1423789_._3_._peg_._2176 or 1423789_._3_._peg_._1979

6. ATP:D-glyceraldehyde 3-phosphotransferase, EC 2.7.1.28
   ATP + D-Glyceraldehyde ⇌ ADP + H+ + Glyceraldehyde3-phosphate  (cytosol)
   Genes: 1423789_._3_._peg_._1111

7. L-Rhamnose ketol-isomerase, EC 5.3.1.14
   L-Rhamnose ⇌ L-Rhamnulose  (cytosol)
   Genes: 1423789_._3_._peg_._2175 or 1423789_._3_._peg_._2175

8. ATP:L-rhamnulose 1-phosphotransferase, EC 2.7.1.5
   ATP + L-Rhamnulose ⇌ ADP + H+ + L-Rhamnulose 1-phosphate  (cytosol)
   Genes: 1423789_._3_._peg_._2173

Subsystem: Fructose and mannose metabolism